Lactobacillus gasseri ATCC 33323 (Tjmoutinho/Lactobacillus): Exchange and demand reactions
Organism: Lactobacillus gasseri ATCC 33323 = JCM 1131
93 reactions.

Boundary reactions, extracellular, both ways: H+; L-methionine R-oxide; Pb; Glycine; L-alanylglycine; ala-L-Thr-L; ala-L-glu-L; Salicin; Cd2+; GLUM; D-Fructose; Glycerol-3-phosphate; H2O; Cu2+; D-Mannitol; Cys-Gly; L-Arginine; Ornithine; Maltose; Glycerol; Gly-Met; Phosphate; L-Methionine; Zn2+; ala-L-asp-L; Sucrose; Dulcose; Gly-Phe; D-Serine; L-Glutamate; GABA; L-Serine; D-Methionine; N-Acetyl-D-glucosamine; Butyro-betaine; Gly-Cys; Ursin; LACT; XAN; Gly-Gln; Riboflavin; Sorbitol; D-Alanine; Mg; L-Malate; Na+; D-Mannose; BET; Gly-Tyr; fe3; ARSENOBETAINE; L-Methionine S-oxide; 2-Oxoglutarate; Hg2+; Ala-Leu; gly-asp-L; D-Glucose; TRHL; D-Ribose; HYXN; crotonobetaine; gly-pro-L; Gly-Leu; O2; gly-glu-L; Ala-Gln; Uracil; met-L-ala-L; gly-asn-L; K+; Ala-His; Thiamin; CELB; CO2; Folate; Sulfate; Putrescine; L-Valine; PAN; L-Lysine; Nicotinamide ribonucleotide; L-Tryptophan; Menaquinone 7; Co2+; Mn2+; meso-2,6-Diaminopimelate; Ca2+; Spermidine; ocdca; L-Isoleucine; Heme; Cl-.

Boundary reactions, cytosol, both ways: Biomass.